Methionine Metabolism in an organism or community that the file does not name
Subsystem of NceranaeBRL01 (maureencarey/paradigm), a genome-scale metabolic model of an organism or community that the file does not name. It holds 3 reactions and 2 genes.
The model file names no subsystems; reactions are grouped by the subsystem or pathway that their identifiers have in BiGG, VMH, KEGG or MetaCyc, so a group may be only a fragment of its pathway.

1. Methionine adenosyltransferase, EC 2.5.1.6
   ATP + H2O + L-Methionine -> S-Adenosyl-L-methionine + Phosphate + Diphosphate  (cytoplasm)
   Genes: NCER_100321-t26_1-p1
   Rhea 21082, 21081; KEGG R00177; MetaNetX MNXR101407

2. Diphthine synthase, EC 2.1.1.98
   S-Adenosyl-L-methionine + 2 3 Carboxy 3 aminopropyl L histidine -> S-Adenosyl-L-homocysteine + 2 3 Carboxy 3 methylammonio propyl L histidine + H+  (cytoplasm)
   Genes: NCER_101909-t26_1-p1
   MetaNetX MNXR97481

3. Methionine adenosyltransferase, mitochondria, EC 2.5.1.6
   ATP + H2O + L-Methionine -> S-Adenosyl-L-methionine + H+ + Phosphate + Diphosphate  (cytoplasm)
   Genes: NCER_100321-t26_1-p1
   Rhea 21082, 21081; KEGG R00177; MetaNetX MNXR101407

Genes: NCER_100321-t26_1-p1, NCER_101909-t26_1-p1